Pathway: Metabolic pathways - Bacillus pumilus SAFR-032 (part 3 of 7)
KEGG pathway bpu01100
Organism: Bacillus pumilus SAFR-032 (Prokaryotes > Bacteria > Bacilli > Bacillus)
Derived from the reference map by orthology, which does not show that the pathway is active here.

Cysteine biosynthesis, methionine => cysteine (module M00609, complete in this genome)
3) S-Adenosyl-L-homocysteine <=> S-Ribosyl-L-homocysteine. S-Adenosyl-L-homocysteine + H2O <=> S-Ribosyl-L-homocysteine + Adenine (R00194, EC 3.2.2.9). Catalysed by adenosylhomocysteine nucleosidase: BPUM_2362.
4) S-Ribosyl-L-homocysteine <=> L-Homocysteine. S-Ribosyl-L-homocysteine <=> (S)-4,5-Dihydroxypentane-2,3-dione + L-Homocysteine (R01291, EC 4.4.1.21). Catalysed by S-ribosylhomocysteine lyase: BPUM_2705.
5) L-Homocysteine <=> L-Cystathionine. O-Acetyl-L-serine + L-Homocysteine <=> L-Cystathionine + Acetate (R10305, EC 2.5.1.134). Catalysed by cystathionine beta-synthase (O-acetyl-L-serine): BPUM_2361.
6) L-Cystathionine <=> L-Cysteine. L-Cystathionine + H2O <=> L-Cysteine + Ammonia + 2-Oxobutanoate (R01001, EC 4.4.1.1). Catalysed by cystathionine gamma-lyase / homocysteine desulfhydrase: BPUM_2360.

Bacilysin biosynthesis, prephenate => bacilysin (module M00787, complete in this genome)
1) Prephenate <=> 3-[(4R)-4-Hydroxycyclohexa-1,5-dien-1-yl]-2-oxopropanoate. Prephenate <=> 3-[(4R)-4-Hydroxycyclohexa-1,5-dien-1-yl]-2-oxopropanoate + CO2 (R10934, EC 4.1.1.100). Catalysed by prephenate decarboxylase: BPUM_3420.
2) 3-[(4R)-4-Hydroxycyclohexa-1,5-dien-1-yl]-2-oxopropanoate <=> 3-[(1E,4R)-4-Hydroxycyclohex-2-en-1-ylidene]-2-oxopropanoate (R11065, EC 5.3.3.19). Catalysed by 3-[(4R)-4-hydroxycyclohexa-1,5-dien-1-yl]-2-oxopropanoate isomerase: BPUM_3421.
3) 3-[(1E,4R)-4-Hydroxycyclohex-2-en-1-ylidene]-2-oxopropanoate <=> (3E)-3-[(1R,5R,6S)-5-Hydroxy-7-oxabicyclo[4.1.0]heptan-2-ylidene]-2-oxopropanoate. Reaction R11066. No gene is listed for this step.
4) (3E)-3-[(1R,5R,6S)-5-Hydroxy-7-oxabicyclo[4.1.0]heptan-2-ylidene]-2-oxopropanoate <=> 3-[(1R,2S,5R,6S)-5-Hydroxy-7-oxabicyclo[4.1.0]heptan-2-yl]-2-oxopropanoate. (3E)-3-[(1R,5R,6S)-5-Hydroxy-7-oxabicyclo[4.1.0]heptan-2-ylidene]-2-oxopropanoate + NADH + H+ <=> 3-[(1R,2S,5R,6S)-5-Hydroxy-7-oxabicyclo[4.1.0]heptan-2-yl]-2-oxopropanoate + NAD+ (R11067). Catalysed by bacilysin biosynthesis oxidoreductase BacG: BPUM_3425.
5) 3-[(1R,2S,5R,6S)-5-Hydroxy-7-oxabicyclo[4.1.0]heptan-2-yl]-2-oxopropanoate <=> L-Dihydroanticapsin. 3-[(1R,2S,5R,6S)-5-Hydroxy-7-oxabicyclo[4.1.0]heptan-2-yl]-2-oxopropanoate + L-Phenylalanine <=> L-Dihydroanticapsin + Phenylpyruvate (R11068). Catalysed by bacilysin biosynthesis transaminase BacF: BPUM_3424.
6) L-Dihydroanticapsin <=> L-Anticapsin. L-Dihydroanticapsin + NAD+ <=> L-Anticapsin + NADH + H+ (R10917, EC 1.1.1.385). Catalysed by dihydroanticapsin dehydrogenase: BPUM_3422.
7) L-Anticapsin <=> Bacilysin. L-Anticapsin + L-Alanine + ATP <=> Bacilysin + Orthophosphate + ADP (R11064, EC 6.3.2.49). Catalysed by L-alanine-L-anticapsin ligase: BPUM_3423.

Guanine ribonucleotide biosynthesis, IMP => GDP,GTP (module M00050, complete in this genome)
1) IMP <=> Xanthosine 5'-phosphate. IMP + NAD+ + H2O <=> Xanthosine 5'-phosphate + NADH + H+ (R01130, EC 1.1.1.205). Catalysed by IMP dehydrogenase: BPUM_0504.
2) Xanthosine 5'-phosphate <=> GMP. ATP + Xanthosine 5'-phosphate + Ammonia <=> AMP + Diphosphate + GMP (R01230, EC 6.3.5.2). Catalysed by GMP synthase (glutamine-hydrolysing): BPUM_0548. Alternatively: ATP + Xanthosine 5'-phosphate + L-Glutamine + H2O <=> AMP + Diphosphate + GMP + L-Glutamate (R01231, EC 6.3.5.2). Catalysed by GMP synthase (glutamine-hydrolysing): BPUM_0548.
3) GMP <=> GDP. ATP + GMP <=> ADP + GDP (R00332, EC 2.7.4.8). Catalysed by guanylate kinase: BPUM_1467.
4) GDP <=> GTP. ATP + GDP <=> ADP + GTP (R00330, EC 2.7.4.6). Catalysed by nucleoside-diphosphate kinase: BPUM_2004.

Pyrimidine ribonucleotide biosynthesis, UMP => UDP/UTP,CDP/CTP (module M00052, complete in this genome)
1) UMP <=> UDP. ATP + UMP <=> ADP + UDP (R00158, EC 2.7.4.22). Catalysed by uridylate kinase: pyrH (BPUM_1550).
2) UDP <=> UTP. ATP + UDP <=> ADP + UTP (R00156, EC 2.7.4.6). Catalysed by nucleoside-diphosphate kinase: BPUM_2004.
3) UTP <=> CTP. ATP + UTP + Ammonia <=> ADP + Orthophosphate + CTP (R00571, EC 6.3.4.2). Catalysed by CTP synthase: BPUM_3360. Alternatively: ATP + UTP + L-Glutamine + H2O <=> ADP + Orthophosphate + CTP + L-Glutamate (R00573, EC 6.3.4.2). Catalysed by CTP synthase: BPUM_3360.
4) CTP <=> CDP. ATP + CDP <=> ADP + CTP (R00570, EC 2.7.4.6). Catalysed by nucleoside-diphosphate kinase: BPUM_2004.

NAD biosynthesis, aspartate => quinolinate => NAD (module M00115, complete in this genome)
1) L-Aspartate <=> Iminoaspartate. L-Aspartate + Oxygen <=> Iminoaspartate + Hydrogen peroxide (R00481, EC 1.4.3.16). Catalysed by L-aspartate oxidase: BPUM_2427.
2) Iminoaspartate <=> Quinolinate. Quinolinate + 2 H2O + Orthophosphate <=> Iminoaspartate + Glycerone phosphate (R04292, EC 2.5.1.72). Catalysed by quinolinate synthase: BPUM_2425.
3) Quinolinate <=> Nicotinate D-ribonucleotide. Nicotinate D-ribonucleotide + Diphosphate + CO2 <=> Quinolinate + 5-Phospho-alpha-D-ribose 1-diphosphate (R03348, EC 2.4.2.19). Catalysed by nicotinate-nucleotide pyrophosphorylase (carboxylating): BPUM_2426.
4) Nicotinate D-ribonucleotide <=> Deamino-NAD+. ATP + Nicotinate D-ribonucleotide <=> Diphosphate + Deamino-NAD+ (R03005, EC 2.7.7.18). Catalysed by nicotinate-nucleotide adenylyltransferase: BPUM_2298.
5) Deamino-NAD+ <=> NAD+. ATP + Deamino-NAD+ + Ammonia <=> AMP + Diphosphate + NAD+ (R00189, EC 6.3.1.5). Catalysed by NAD+ synthase: BPUM_0289.

Pantothenate biosynthesis, valine/L-aspartate => pantothenate (module M00119, complete in this genome)
1) L-Valine <=> 3-Methyl-2-oxobutanoic acid. Reaction R01214 (BPUM_2473, BPUM_3500), as in step 5 of module M00019.
2) 3-Methyl-2-oxobutanoic acid <=> 2-Dehydropantoate. 5,10-Methylenetetrahydrofolate + 3-Methyl-2-oxobutanoic acid + H2O <=> Tetrahydrofolate + 2-Dehydropantoate (R01226, EC 2.1.2.11). Catalysed by 3-methyl-2-oxobutanoate hydroxymethyltransferase: BPUM_1974.
3) 2-Dehydropantoate <=> (R)-Pantoate. (R)-Pantoate + NADP+ <=> 2-Dehydropantoate + NADPH + H+ (R02472, EC 1.1.1.169). Catalysed by 2-dehydropantoate 2-reductase: BPUM_1404.
4) New starting compound: L-Aspartate <=> beta-Alanine. L-Aspartate <=> beta-Alanine + CO2 (R00489, EC 4.1.1.11). Catalysed by aspartate 1-decarboxylase: BPUM_1972.
5) (R)-Pantoate + beta-Alanine <=> Pantothenate. ATP + (R)-Pantoate + beta-Alanine <=> AMP + Diphosphate + Pantothenate (R02473, EC 6.3.2.1). Catalysed by pantoate--beta-alanine ligase: BPUM_1973.

Coenzyme A biosynthesis, pantothenate => CoA (module M00120, complete in this genome)
1) Pantothenate <=> D-4'-Phosphopantothenate. ATP + Pantothenate <=> ADP + D-4'-Phosphopantothenate (R03018, EC 2.7.1.33). Catalysed by type I pantothenate kinase: BPUM_2105; type III pantothenate kinase: BPUM_0054.
2) D-4'-Phosphopantothenate <=> (R)-4'-Phosphopantothenoyl-L-cysteine. CTP + D-4'-Phosphopantothenate + L-Cysteine <=> CMP + Diphosphate + (R)-4'-Phosphopantothenoyl-L-cysteine (R04231, EC 6.3.2.5). Catalysed by phosphopantothenoylcysteine decarboxylase / phosphopantothenate---cysteine ligase: BPUM_1469.
3) (R)-4'-Phosphopantothenoyl-L-cysteine <=> Pantetheine 4'-phosphate. (R)-4'-Phosphopantothenoyl-L-cysteine <=> Pantetheine 4'-phosphate + CO2 (R03269, EC 4.1.1.36). Catalysed by phosphopantothenoylcysteine decarboxylase / phosphopantothenate---cysteine ligase: BPUM_1469.
4) Pantetheine 4'-phosphate <=> Dephospho-CoA. ATP + Pantetheine 4'-phosphate <=> Diphosphate + Dephospho-CoA (R03035, EC 2.7.7.3). Catalysed by pantetheine-phosphate adenylyltransferase: coaD (BPUM_1395).
5) Dephospho-CoA <=> CoA. ATP + Dephospho-CoA <=> ADP + CoA (R00130, EC 2.7.1.24). Catalysed by dephospho-CoA kinase: BPUM_2548.

Galacturonate degradation, bacteria, galacturonate => pyruvate + glyceraldehyde-3P (module M00631, complete in this genome)
1) D-Galacturonate <=> D-Tagaturonate (R01983, EC 5.3.1.12). Catalysed by glucuronate isomerase: BPUM_2987.
2) D-Tagaturonate <=> D-Altronate. D-Altronate + NAD+ <=> D-Tagaturonate + NADH + H+ (R02555, EC 1.1.1.58). Catalysed by tagaturonate reductase: BPUM_2985.
3) D-Altronate <=> 2-Dehydro-3-deoxy-D-gluconate. D-Altronate <=> 2-Dehydro-3-deoxy-D-gluconate + H2O (R01540, EC 4.2.1.7). Catalysed by altronate hydrolase: BPUM_2984.
4) 2-Dehydro-3-deoxy-D-gluconate <=> 2-Dehydro-3-deoxy-6-phospho-D-gluconate. ATP + 2-Dehydro-3-deoxy-D-gluconate <=> ADP + 2-Dehydro-3-deoxy-6-phospho-D-gluconate (R01541, EC 2.7.1.45). Catalysed by 2-dehydro-3-deoxygluconokinase: BPUM_3244.
5) 2-Dehydro-3-deoxy-6-phospho-D-gluconate <=> Pyruvate + D-Glyceraldehyde 3-phosphate. 2-Dehydro-3-deoxy-6-phospho-D-gluconate <=> D-Glyceraldehyde 3-phosphate + Pyruvate (R05605, EC 4.1.2.14). Catalysed by 2-dehydro-3-deoxyphosphogluconate aldolase / (4S)-4-hydroxy-2-oxoglutarate aldolase: BPUM_3243.

Adenine ribonucleotide biosynthesis, IMP => ADP,ATP (module M00049, complete in this genome)
1) IMP <=> N6-(1,2-Dicarboxyethyl)-AMP. GTP + IMP + L-Aspartate <=> GDP + Orthophosphate + N6-(1,2-Dicarboxyethyl)-AMP (R01135, EC 6.3.4.4). Catalysed by adenylosuccinate synthase: BPUM_3693.
2) N6-(1,2-Dicarboxyethyl)-AMP <=> AMP. N6-(1,2-Dicarboxyethyl)-AMP <=> Fumarate + AMP (R01083, EC 4.3.2.2). Catalysed by adenylosuccinate lyase: BPUM_0598.
3) AMP <=> ADP. ATP + AMP <=> 2 ADP (R00127, EC 2.7.4.3). Catalysed by adenylate kinase: BPUM_0123.
4) ADP <=> ATP. ATP + NDP <=> ADP + Nucleoside triphosphate (R00331, EC 2.7.4.6). Catalysed by nucleoside-diphosphate kinase: BPUM_2004.

Polyamine biosynthesis, arginine => agmatine => putrescine => spermidine (module M00133, complete in this genome)
1) L-Arginine <=> Agmatine. L-Arginine <=> Agmatine + CO2 (R00566, EC 4.1.1.19). Catalysed by arginine decarboxylase: BPUM_1361.
2) Agmatine <=> Putrescine. Agmatine + H2O <=> Putrescine + Urea (R01157, EC 3.5.3.11). Catalysed by agmatinase: BPUM_3386.
3) New starting compound: S-Adenosyl-L-methionine <=> S-Adenosylmethioninamine. Reaction R00178 (BPUM_2546), as in step 2 of module M00034.
4) S-Adenosylmethioninamine + Putrescine <=> Spermidine. Reaction R01920 (BPUM_3387), as in step 3 of module M00034.

C1-unit interconversion, prokaryotes (module M00140, complete in this genome)
1) Tetrahydrofolate <=> 5,10-Methylenetetrahydrofolate. 5,10-Methylenetetrahydrofolate + Glycine + H2O <=> Tetrahydrofolate + L-Serine (R00945, EC 2.1.2.1). Catalysed by glycine hydroxymethyltransferase: BPUM_3335.
2) 5,10-Methylenetetrahydrofolate <=> 5,10-Methenyltetrahydrofolate. 5,10-Methylenetetrahydrofolate + NADP+ <=> 5,10-Methenyltetrahydrofolate + NADPH (R01220, EC 1.5.1.5). Catalysed by methylenetetrahydrofolate dehydrogenase (NADP+) / methenyltetrahydrofolate cyclohydrolase: BPUM_2163.
3) 5,10-Methenyltetrahydrofolate <=> 10-Formyltetrahydrofolate. 5,10-Methenyltetrahydrofolate + H2O <=> 10-Formyltetrahydrofolate + H+ (R01655, EC 3.5.4.9). Catalysed by methylenetetrahydrofolate dehydrogenase (NADP+) / methenyltetrahydrofolate cyclohydrolase: BPUM_2163.
4) 10-Formyltetrahydrofolate <=> Tetrahydrofolate. Tetrahydrofolate + Formate + ATP <=> ADP + Orthophosphate + 10-Formyltetrahydrofolate (R00943, EC 6.3.4.3). Catalysed by formate--tetrahydrofolate ligase: BPUM_1926.

Formaldehyde assimilation, ribulose monophosphate pathway (module M00345, complete in this genome)
1) D-Ribulose 5-phosphate + Formaldehyde <=> D-arabino-Hex-3-ulose 6-phosphate (R05338, EC 4.1.2.43). Catalysed by 3-hexulose-6-phosphate synthase: BPUM_2333.
2) D-arabino-Hex-3-ulose 6-phosphate <=> D-Fructose 6-phosphate (R05339, EC 5.3.1.27). Catalysed by 6-phospho-3-hexuloisomerase: BPUM_2332.
3) D-Fructose 6-phosphate <=> D-Fructose 1,6-bisphosphate. Reaction R00756 (BPUM_2562), as in step 3 of module M00001.
4) D-Fructose 1,6-bisphosphate <=> D-Glyceraldehyde 3-phosphate. Reaction R01068 (BPUM_3357), as in step 4 of module M00001.

Assimilatory sulfate reduction, sulfate => H2S (module M00176, complete in this genome)
1) Sulfate <=> Adenylyl sulfate. ATP + Sulfate <=> Diphosphate + Adenylyl sulfate (R00529, EC 2.7.7.4). Catalysed by sulfate adenylyltransferase: sat (BPUM_1458).
2) Adenylyl sulfate <=> 3'-Phosphoadenylyl sulfate. ATP + Adenylyl sulfate <=> ADP + 3'-Phosphoadenylyl sulfate (R00509, EC 2.7.1.25). Catalysed by adenylylsulfate kinase: BPUM_1459.
3) 3'-Phosphoadenylyl sulfate <=> Sulfite. Thioredoxin + 3'-Phosphoadenylyl sulfate <=> Thioredoxin disulfide + Sulfite + Adenosine 3',5'-bisphosphate (R02021, EC 1.8.4.8). Catalysed by phosphoadenosine phosphosulfate reductase: BPUM_1456.
4) Sulfite <=> Hydrogen sulfide. Hydrogen sulfide + 3 NADP+ + 3 H2O <=> Sulfite + 3 NADPH + 3 H+ (R00858, EC 1.8.1.2). Catalysed by sulfite reductase (NADPH) flavoprotein alpha-component: BPUM_1777; sulfite reductase (NADPH) hemoprotein beta-component: BPUM_1778.

Betaine biosynthesis, choline => betaine (module M00555, complete in this genome)
1) Choline <=> Betaine aldehyde. Choline + NAD+ <=> Betaine aldehyde + NADH + H+ (R08557, EC 1.1.1.1). Catalysed by choline dehydrogenase: BPUM_2734. Alternatively: Choline + NADP+ <=> Betaine aldehyde + NADPH + H+ (R08558, EC 1.1.1.1). Catalysed by choline dehydrogenase: BPUM_2734.
2) Betaine aldehyde <=> Betaine. Betaine aldehyde + NAD+ + H2O <=> Betaine + NADH + 2 H+ (R02565, EC 1.2.1.8). Catalysed by betaine-aldehyde dehydrogenase: BPUM_2735. Alternatively: Betaine aldehyde + NADP+ + H2O <=> Betaine + NADPH + 2 H+ (R02566, EC 1.2.1.8). Catalysed by betaine-aldehyde dehydrogenase: BPUM_2735.

Glycine cleavage system (module M00621, complete in this genome)
1) Glycine + Lipoylprotein <=> [Protein]-S8-aminomethyldihydrolipoyllysine + CO2 (R03425, EC 1.4.4.2). Catalysed by glycine cleavage system P protein (glycine dehydrogenase) subunit 1: BPUM_2188; glycine cleavage system P protein (glycine dehydrogenase) subunit 2: BPUM_2187.
2) [Protein]-S8-aminomethyldihydrolipoyllysine + Tetrahydrofolate <=> Dihydrolipoylprotein + 5,10-Methylenetetrahydrofolate + Ammonia (R04125, EC 2.1.2.10). Catalysed by glycine cleavage system T protein (aminomethyltransferase): BPUM_2189.
3) Dihydrolipoylprotein <=> Lipoylprotein. Dihydrolipoylprotein + NAD+ <=> Lipoylprotein + NADH + H+ (R03815, EC 1.8.1.4). Catalysed by dihydrolipoyl dehydrogenase: acoL, BPUM_1174, BPUM_1358, BPUM_2145.
4) From the substrate of step 2: Glycine + Tetrahydrofolate <=> Ammonia + 5,10-Methylenetetrahydrofolate. Glycine + Tetrahydrofolate + NAD+ <=> 5,10-Methylenetetrahydrofolate + Ammonia + CO2 + NADH + H+ (R01221, EC 1.4.1.27). Catalysed by glycine cleavage system P protein (glycine dehydrogenase) subunit 1: BPUM_2188; glycine cleavage system P protein (glycine dehydrogenase) subunit 2: BPUM_2187; dihydrolipoyl dehydrogenase: acoL, BPUM_1174, BPUM_1358, BPUM_2145; glycine cleavage system T protein (aminomethyltransferase): BPUM_2189; glycine cleavage system H protein: BPUM_2938.

Leucine biosynthesis, 2-oxoisovalerate => 2-oxoisocaproate (module M00432, complete in this genome)
1) 3-Methyl-2-oxobutanoic acid + Acetyl-CoA <=> alpha-Isopropylmalate. alpha-Isopropylmalate + CoA <=> Acetyl-CoA + 3-Methyl-2-oxobutanoic acid + H2O (R01213, EC 2.3.3.13). Catalysed by 2-isopropylmalate synthase: BPUM_0582, BPUM_2469.
2) alpha-Isopropylmalate => (2R,3S)-3-Isopropylmalate. alpha-Isopropylmalate <=> 2-Isopropylmaleate + H2O (R03968, EC 4.2.1.33). Catalysed by 3-isopropylmalate/(R)-2-methylmalate dehydratase large subunit: BPUM_2467; 3-isopropylmalate/(R)-2-methylmalate dehydratase small subunit: BPUM_2466. Then: (2R,3S)-3-Isopropylmalate <=> 2-Isopropylmaleate + H2O (R04001, EC 4.2.1.33). Catalysed by 3-isopropylmalate/(R)-2-methylmalate dehydratase large subunit: BPUM_2467; 3-isopropylmalate/(R)-2-methylmalate dehydratase small subunit: BPUM_2466.
3) (2R,3S)-3-Isopropylmalate <=> 4-Methyl-2-oxopentanoate. (2R,3S)-3-Isopropylmalate + NAD+ <=> (2S)-2-Isopropyl-3-oxosuccinate + NADH + H+ (R04426, EC 1.1.1.85). Catalysed by 3-isopropylmalate dehydrogenase: BPUM_2468. Then: 4-Methyl-2-oxopentanoate + CO2 <=> (2S)-2-Isopropyl-3-oxosuccinate (R01652). Non-enzymatic.

Fatty acid biosynthesis, initiation (module M00082, complete in this genome)
1) Acetyl-CoA <=> Malonyl-CoA. ATP + Acetyl-CoA + HCO3- <=> ADP + Orthophosphate + Malonyl-CoA (R00742, EC 6.4.1.2). Catalysed by acetyl-CoA carboxylase, biotin carboxylase subunit: BPUM_1784, BPUM_2166; acetyl-CoA carboxylase carboxyl transferase subunit alpha: BPUM_1125, BPUM_2563; acetyl-CoA carboxylase carboxyl transferase subunit beta: BPUM_2564; acetyl-CoA carboxylase biotin carboxyl carrier protein: BPUM_1783, BPUM_2167.
2) Malonyl-CoA <=> Malonyl-[acyl-carrier protein]. Malonyl-CoA + Acyl-carrier protein <=> CoA + Malonyl-[acyl-carrier protein] (R01626, EC 2.3.1.39). Catalysed by [acyl-carrier-protein] S-malonyltransferase: BPUM_1489.
3) From the substrate of step 1: Acetyl-CoA <=> Acetyl-[acyl-carrier protein]. Reaction R01624. No gene is listed for this step.
4) Acetyl-[acyl-carrier protein] + Malonyl-[acyl-carrier protein] <=> Acetoacetyl-[acp]. Reaction R04355 (BPUM_1058), as in step 1 of module M00083.
- Alternative to steps 3-4: Acetyl-CoA + Malonyl-[acyl-carrier protein] <=> Acetoacetyl-[acp]. Acetyl-CoA + Malonyl-[acyl-carrier protein] <=> Acetoacetyl-[acp] + CoA + CO2 (R10707, EC 2.3.1.180). Catalysed by 3-oxoacyl-[acyl-carrier-protein] synthase III: BPUM_1057.

dTDP-L-Rha biosynthesis, Glc-1P => dTDP-L-Rha (module M00793, complete in this genome)
1) D-Glucose 1-phosphate <=> dTDP-glucose. dTTP + D-Glucose 1-phosphate <=> Diphosphate + dTDP-glucose (R02328, EC 2.7.7.24). Catalysed by glucose-1-phosphate thymidylyltransferase: BPUM_3227, BPUM_3429.
2) dTDP-glucose <=> dTDP-4-oxo-6-deoxy-D-glucose. dTDP-glucose <=> dTDP-4-oxo-6-deoxy-D-glucose + H2O (R06513, EC 4.2.1.46). Catalysed by dTDP-glucose 4,6-dehydratase: BPUM_3226, BPUM_3428.
3) dTDP-4-oxo-6-deoxy-D-glucose <=> dTDP-4-dehydro-beta-L-rhamnose (R06514, EC 5.1.3.13). Catalysed by dTDP-4-dehydrorhamnose 3,5-epimerase: BPUM_3426.
4) dTDP-4-dehydro-beta-L-rhamnose <=> dTDP-L-rhamnose. dTDP-L-rhamnose + NADP+ <=> dTDP-4-dehydro-beta-L-rhamnose + NADPH + H+ (R02777, EC 1.1.1.133). Catalysed by dTDP-4-dehydrorhamnose reductase: BPUM_3427.

Proline metabolism (module M00972, complete in this genome)
1) L-Ornithine <=> L-Glutamate 5-semialdehyde. L-Ornithine + 2-Oxoglutarate <=> L-Glutamate 5-semialdehyde + L-Glutamate (R00667, EC 2.6.1.13). Catalysed by ornithine--oxo-acid transaminase: rocD (BPUM_3060).
2) L-Glutamate 5-semialdehyde <=> (S)-1-Pyrroline-5-carboxylate. L-Glutamate 5-semialdehyde <=> (S)-1-Pyrroline-5-carboxylate + H2O (R03314). Non-enzymatic.
3) (S)-1-Pyrroline-5-carboxylate <=> L-Proline. L-Proline + NAD+ <=> (S)-1-Pyrroline-5-carboxylate + NADH + H+ (R01248, EC 1.5.1.2). Catalysed by pyrroline-5-carboxylate reductase: BPUM_1824, BPUM_2109. Alternatively: L-Proline + NADP+ <=> (S)-1-Pyrroline-5-carboxylate + NADPH + H+ (R01251, EC 1.5.1.2). Catalysed by pyrroline-5-carboxylate reductase: BPUM_1824, BPUM_2109.
4) L-Proline <=> (S)-1-Pyrroline-5-carboxylate. L-Proline + Quinone <=> (S)-1-Pyrroline-5-carboxylate + Hydroquinone (R01253, EC 1.5.5.2). Catalysed by proline dehydrogenase: BPUM_0300.

Thiamine salvage pathway, HMP/HET => TMP (module M00899, complete in this genome)
1) 5-(2-Hydroxyethyl)-4-methylthiazole <=> 4-Methyl-5-(2-phosphooxyethyl)thiazole. ATP + 5-(2-Hydroxyethyl)-4-methylthiazole <=> ADP + 4-Methyl-5-(2-phosphooxyethyl)thiazole (R04448, EC 2.7.1.50). Catalysed by hydroxyethylthiazole kinase: BPUM_3484.
2) New starting compound: 4-Amino-5-hydroxymethyl-2-methylpyrimidine <=> 4-Amino-2-methyl-5-(phosphooxymethyl)pyrimidine. ATP + 4-Amino-5-hydroxymethyl-2-methylpyrimidine <=> ADP + 4-Amino-2-methyl-5-(phosphooxymethyl)pyrimidine (R03471, EC 2.7.1.49). Catalysed by hydroxymethylpyrimidine/phosphomethylpyrimidine kinase: BPUM_1100.
3) 4-Amino-2-methyl-5-(phosphooxymethyl)pyrimidine <=> 4-Amino-5-hydroxymethyl-2-methylpyrimidine diphosphate. Reaction R04509 (BPUM_1100), as in step 7 of module M00895.
4) 4-Amino-5-hydroxymethyl-2-methylpyrimidine diphosphate + 4-Methyl-5-(2-phosphooxyethyl)thiazole <=> Thiamin monophosphate. 4-Amino-5-hydroxymethyl-2-methylpyrimidine diphosphate + 4-Methyl-5-(2-phosphooxyethyl)thiazole <=> Diphosphate + Thiamin monophosphate (R03223, EC 2.5.1.3). Catalysed by thiamine-phosphate pyrophosphorylase: thiE.

Serine biosynthesis, glycerate-3P => serine (module M00020, complete in this genome)
1) 3-Phospho-D-glycerate <=> 3-Phosphonooxypyruvate. 3-Phospho-D-glycerate + NAD+ <=> 3-Phosphonooxypyruvate + NADH + H+ (R01513, EC 1.1.1.95). Catalysed by D-3-phosphoglycerate dehydrogenase / 2-oxoglutarate reductase: BPUM_2039.
2) 3-Phosphonooxypyruvate <=> O-Phospho-L-serine. O-Phospho-L-serine + 2-Oxoglutarate <=> 3-Phosphonooxypyruvate + L-Glutamate (R04173, EC 2.6.1.52). Catalysed by phosphoserine aminotransferase: BPUM_0948.
3) O-Phospho-L-serine <=> L-Serine. O-Phospho-L-serine + H2O <=> L-Serine + Orthophosphate (R00582, EC 3.1.3.3). Catalysed by phosphoserine phosphatase: BPUM_2537.

C10-C20 isoprenoid biosynthesis, bacteria (module M00364, complete in this genome)
1) Dimethylallyl diphosphate + Isopentenyl diphosphate <=> Geranyl diphosphate. Dimethylallyl diphosphate + Isopentenyl diphosphate <=> Diphosphate + Geranyl diphosphate (R01658, EC 2.5.1.1). Catalysed by geranylgeranyl diphosphate synthase, type II: BPUM_2160.
2) Geranyl diphosphate + Isopentenyl diphosphate <=> trans,trans-Farnesyl diphosphate. Geranyl diphosphate + Isopentenyl diphosphate <=> Diphosphate + trans,trans-Farnesyl diphosphate (R02003, EC 2.5.1.10). Catalysed by geranylgeranyl diphosphate synthase, type II: BPUM_2160.
3) trans,trans-Farnesyl diphosphate + Isopentenyl diphosphate <=> Geranylgeranyl diphosphate. trans,trans-Farnesyl diphosphate + Isopentenyl diphosphate <=> Diphosphate + Geranylgeranyl diphosphate (R02061, EC 2.5.1.29). Catalysed by geranylgeranyl diphosphate synthase, type II: BPUM_2160.

Proline biosynthesis, glutamate => proline (module M00015, complete in this genome)
1) L-Glutamate <=> L-Glutamyl 5-phosphate. ATP + L-Glutamate <=> ADP + L-Glutamyl 5-phosphate (R00239, EC 2.7.2.11). Catalysed by glutamate 5-kinase: BPUM_1207, BPUM_1823.
2) L-Glutamyl 5-phosphate <=> L-Glutamate 5-semialdehyde. L-Glutamate 5-semialdehyde + Orthophosphate + NADP+ <=> L-Glutamyl 5-phosphate + NADPH + H+ (R03313, EC 1.2.1.41). Catalysed by glutamate-5-semialdehyde dehydrogenase: proA (BPUM_1208), proA (BPUM_1822).
3) L-Glutamate 5-semialdehyde <=> (S)-1-Pyrroline-5-carboxylate. L-Glutamate 5-semialdehyde <=> (S)-1-Pyrroline-5-carboxylate + H2O (R03314). Non-enzymatic.
4) (S)-1-Pyrroline-5-carboxylate <=> L-Proline. Reaction R01251 (BPUM_1824, BPUM_2109), as in step 3 of module M00972.

UDP-Glc biosynthesis, Glc => UDP-Glc (module M00549, complete in this genome)
1) alpha-D-Glucose <=> alpha-D-Glucose 6-phosphate. Reaction R01786 (BPUM_2215), as in step 1 of module M00001.
2) alpha-D-Glucose 6-phosphate <=> D-Glucose 1-phosphate. D-Glucose 1-phosphate <=> alpha-D-Glucose 6-phosphate (R00959, EC 5.4.2.2). Catalysed by phosphoglucomutase: BPUM_0885.
3) D-Glucose 1-phosphate <=> UDP-glucose. UTP + D-Glucose 1-phosphate <=> Diphosphate + UDP-glucose (R00289, EC 2.7.7.9). Catalysed by UTP--glucose-1-phosphate uridylyltransferase: BPUM_3219.

Arginine biosynthesis, ornithine => arginine (module M00844, complete in this genome)
1) Carbamoyl phosphate + L-Ornithine <=> L-Citrulline. Carbamoyl phosphate + L-Ornithine <=> Orthophosphate + L-Citrulline (R01398, EC 2.1.3.3). Catalysed by ornithine carbamoyltransferase: BPUM_1048.
2) L-Citrulline + L-Aspartate <=> N-(L-Arginino)succinate. ATP + L-Citrulline + L-Aspartate <=> AMP + Diphosphate + N-(L-Arginino)succinate (R01954, EC 6.3.4.5). Catalysed by argininosuccinate synthase: BPUM_2577.
3) N-(L-Arginino)succinate <=> L-Arginine + Fumarate. N-(L-Arginino)succinate <=> Fumarate + L-Arginine (R01086, EC 4.3.2.1). Catalysed by argininosuccinate lyase: BPUM_2576.

Kanosamine biosynthesis, glucose-6P => kanosamine (module M00877, complete in this genome)
1) D-Glucose 6-phosphate <=> 3-Dehydro-D-glucose 6-phosphate. D-Glucose 6-phosphate + NAD+ <=> 3-Dehydro-D-glucose 6-phosphate + NADH + H+ (R10519, EC 1.1.1.361). Catalysed by glucose-6-phosphate 3-dehydrogenase: BPUM_0282.
2) 3-Dehydro-D-glucose 6-phosphate <=> Kanosamine 6-phosphate. Kanosamine 6-phosphate + 2-Oxoglutarate <=> 3-Dehydro-D-glucose 6-phosphate + L-Glutamate (R10698, EC 2.6.1.104). Catalysed by 3-dehydro-glucose-6-phosphate---glutamate transaminase: BPUM_0280.
3) Kanosamine 6-phosphate <=> Kanosamine. Kanosamine 6-phosphate + H2O <=> Kanosamine + Orthophosphate (R10547, EC 3.1.3.92). Catalysed by kanosamine-6-phosphate phosphatase: BPUM_0281.

Lipoic acid biosynthesis, animals and bacteria, octanoyl-ACP => dihydrolipoyl-H => dihydrolipoyl-E2 (module M00883, complete in this genome)
1) Octanoyl-[acp] <=> [Glycine cleavage system H]-N6-octanoyl-L-lysine. Octanoyl-[acp] + Glycine cleavage system H <=> [Glycine cleavage system H]-N6-octanoyl-L-lysine + Acyl-carrier protein (R12428, EC 2.3.1.181). Catalysed by lipoyl(octanoyl) transferase: BPUM_2185.
2) [Glycine cleavage system H]-N6-octanoyl-L-lysine <=> Dihydrolipoylprotein. [Glycine cleavage system H]-N6-octanoyl-L-lysine + [Fe-S] cluster scaffold protein carrying a [4Fe-4S]2+ cluster + 2 S-Adenosyl-L-methionine + 2 Reduced [2Fe-2S] ferredoxin + 8 H+ <=> Dihydrolipoylprotein + [Fe-S] cluster scaffold protein + 2 Hydrogen sulfide + 4 Fe2+ + 2 L-Methionine + 2 5'-Deoxyadenosine + 2 Oxidized [2Fe-2S] ferredoxin (R12424, EC 2.8.1.8). Catalysed by lipoyl synthase: BPUM_2896.
3) Dihydrolipoylprotein <=> Enzyme N6-(dihydrolipoyl)lysine. Dihydrolipoylprotein + Lipoyl-carrier protein E2 <=> Glycine cleavage system H + Enzyme N6-(dihydrolipoyl)lysine (R12432, EC 2.3.1.204). Catalysed by lipoyl-[GcvH]:protein N-lipoyltransferase: BPUM_3400.

Cysteine biosynthesis, serine => cysteine (module M00021, complete in this genome)
1) L-Serine <=> O-Acetyl-L-serine. L-Serine + Acetyl-CoA <=> O-Acetyl-L-serine + CoA (R00586, EC 2.3.1.30). Catalysed by serine O-acetyltransferase: BPUM_0078, BPUM_1018.
2) O-Acetyl-L-serine + Hydrogen sulfide <=> L-Cysteine. O-Acetyl-L-serine + Hydrogen sulfide <=> L-Cysteine + Acetate (R00897, EC 2.5.1.47). Catalysed by cysteine synthase: BPUM_0057, BPUM_2643.

UDP-Gal biosynthesis, Gal => UDP-Gal (module M00554, complete in this genome)
1) alpha-D-Galactose <=> alpha-D-Galactose 1-phosphate. ATP + alpha-D-Galactose <=> ADP + alpha-D-Galactose 1-phosphate (R01092, EC 2.7.1.6). Catalysed by galactokinase: BPUM_3468.
2) alpha-D-Galactose 1-phosphate <=> UDP-alpha-D-galactose. UDP-glucose + alpha-D-Galactose 1-phosphate <=> D-Glucose 1-phosphate + UDP-alpha-D-galactose (R00955, EC 2.7.7.12). Catalysed by UDPglucose--hexose-1-phosphate uridylyltransferase: BPUM_3466.

Phosphate acetyltransferase-acetate kinase pathway, acetyl-CoA => acetate (module M00579, complete in this genome)
1) Acetyl-CoA <=> Acetyl phosphate. Acetyl-CoA + Orthophosphate <=> CoA + Acetyl phosphate (R00230, EC 2.3.1.8). Catalysed by phosphate acetyltransferase: eutD (BPUM_3415).
2) Acetyl phosphate <=> Acetate. ATP + Acetate <=> ADP + Acetyl phosphate (R00315, EC 2.7.2.1). Catalysed by acetate kinase: BPUM_2579.

beta-Oxidation (module M00087, partly present)
1) Palmitoyl-CoA <=> trans-Hexadec-2-enoyl-CoA. Reaction R01279. No gene is listed for this step.
2) trans-Hexadec-2-enoyl-CoA <=> (S)-3-Hydroxyhexadecanoyl-CoA. (S)-3-Hydroxyhexadecanoyl-CoA <=> trans-Hexadec-2-enoyl-CoA + H2O (R04738, EC 4.2.1.17). Catalysed by enoyl-CoA hydratase: BPUM_2511.
3) (S)-3-Hydroxyhexadecanoyl-CoA <=> 3-Oxopalmitoyl-CoA. (S)-3-Hydroxyhexadecanoyl-CoA + NAD+ <=> 3-Oxopalmitoyl-CoA + NADH + H+ (R04737, EC 1.1.1.35). Catalysed by 3-hydroxyacyl-CoA dehydrogenase: BPUM_2942.
4) 3-Oxopalmitoyl-CoA <=> Tetradecanoyl-CoA + Acetyl-CoA. Tetradecanoyl-CoA + Acetyl-CoA <=> CoA + 3-Oxopalmitoyl-CoA (R03991, EC 2.3.1.16). Catalysed by acetyl-CoA acyltransferase: BPUM_2941.
5) Tetradecanoyl-CoA <=> trans-Tetradec-2-enoyl-CoA. Reaction R03990. No gene is listed for this step.
6) trans-Tetradec-2-enoyl-CoA <=> (S)-3-Hydroxytetradecanoyl-CoA. (S)-3-Hydroxytetradecanoyl-CoA <=> trans-Tetradec-2-enoyl-CoA + H2O (R04740, EC 4.2.1.17). Catalysed by enoyl-CoA hydratase: BPUM_2511.
7) (S)-3-Hydroxytetradecanoyl-CoA <=> 3-Oxotetradecanoyl-CoA. (S)-3-Hydroxytetradecanoyl-CoA + NAD+ <=> 3-Oxotetradecanoyl-CoA + NADH (R04739, EC 1.1.1.35). Catalysed by 3-hydroxyacyl-CoA dehydrogenase: BPUM_2942.
8) 3-Oxotetradecanoyl-CoA <=> Lauroyl-CoA + Acetyl-CoA. Lauroyl-CoA + Acetyl-CoA <=> CoA + 3-Oxotetradecanoyl-CoA (R03858, EC 2.3.1.16). Catalysed by acetyl-CoA acyltransferase: BPUM_2941.
9) Lauroyl-CoA <=> 2-trans-Dodecenoyl-CoA. Reaction R03857. No gene is listed for this step.
10) 2-trans-Dodecenoyl-CoA <=> (S)-3-Hydroxydodecanoyl-CoA. (S)-3-Hydroxydodecanoyl-CoA <=> 2-trans-Dodecenoyl-CoA + H2O (R04170, EC 4.2.1.17). Catalysed by enoyl-CoA hydratase: BPUM_2511.
11) (S)-3-Hydroxydodecanoyl-CoA <=> 3-Oxododecanoyl-CoA. (S)-3-Hydroxydodecanoyl-CoA + NAD+ <=> 3-Oxododecanoyl-CoA + NADH + H+ (R04741, EC 1.1.1.35). Catalysed by 3-hydroxyacyl-CoA dehydrogenase: BPUM_2942.
12) 3-Oxododecanoyl-CoA <=> Decanoyl-CoA + Acetyl-CoA. Decanoyl-CoA + Acetyl-CoA <=> CoA + 3-Oxododecanoyl-CoA (R04742, EC 2.3.1.16). Catalysed by acetyl-CoA acyltransferase: BPUM_2941.
13) Decanoyl-CoA <=> trans-Dec-2-enoyl-CoA. Reaction R04754. No gene is listed for this step.
14) trans-Dec-2-enoyl-CoA <=> (S)-Hydroxydecanoyl-CoA. (S)-Hydroxydecanoyl-CoA <=> trans-Dec-2-enoyl-CoA + H2O (R04744, EC 4.2.1.17). Catalysed by enoyl-CoA hydratase: BPUM_2511.
15) (S)-Hydroxydecanoyl-CoA <=> 3-Oxodecanoyl-CoA. (S)-Hydroxydecanoyl-CoA + NAD+ <=> 3-Oxodecanoyl-CoA + NADH + H+ (R04743, EC 1.1.1.35). Catalysed by 3-hydroxyacyl-CoA dehydrogenase: BPUM_2942.
16) 3-Oxodecanoyl-CoA <=> Octanoyl-CoA + Acetyl-CoA. Octanoyl-CoA + Acetyl-CoA <=> CoA + 3-Oxodecanoyl-CoA (R03778, EC 2.3.1.16). Catalysed by acetyl-CoA acyltransferase: BPUM_2941.
17) Octanoyl-CoA <=> trans-Oct-2-enoyl-CoA. Reaction R03777. No gene is listed for this step.
18) trans-Oct-2-enoyl-CoA <=> (S)-3-Hydroxyoctanoyl-CoA. (S)-3-Hydroxyoctanoyl-CoA <=> trans-Oct-2-enoyl-CoA + H2O (R04746, EC 4.2.1.17). Catalysed by enoyl-CoA hydratase: BPUM_2511.
19) (S)-3-Hydroxyoctanoyl-CoA <=> 3-Oxooctanoyl-CoA. (S)-3-Hydroxyoctanoyl-CoA + NAD+ <=> 3-Oxooctanoyl-CoA + NADH + H+ (R04745, EC 1.1.1.35). Catalysed by 3-hydroxyacyl-CoA dehydrogenase: BPUM_2942.
20) 3-Oxooctanoyl-CoA <=> Hexanoyl-CoA + Acetyl-CoA. Hexanoyl-CoA + Acetyl-CoA <=> CoA + 3-Oxooctanoyl-CoA (R04747, EC 2.3.1.16). Catalysed by acetyl-CoA acyltransferase: BPUM_2941.
21) Hexanoyl-CoA <=> trans-Hex-2-enoyl-CoA. Hexanoyl-CoA + FAD <=> trans-Hex-2-enoyl-CoA + FADH2 (R04751, EC 1.3.8.1). Catalysed by butyryl-CoA dehydrogenase: BPUM_3370.
22) trans-Hex-2-enoyl-CoA <=> (S)-Hydroxyhexanoyl-CoA. Reaction R04749. No gene is listed for this step.
23) (S)-Hydroxyhexanoyl-CoA <=> 3-Oxohexanoyl-CoA. (S)-Hydroxyhexanoyl-CoA + NAD+ <=> 3-Oxohexanoyl-CoA + NADH + H+ (R04748, EC 1.1.1.35). Catalysed by 3-hydroxyacyl-CoA dehydrogenase: BPUM_2942.
24) 3-Oxohexanoyl-CoA <=> Butanoyl-CoA + Acetyl-CoA. Acetyl-CoA + Butanoyl-CoA <=> CoA + 3-Oxohexanoyl-CoA (R01177, EC 2.3.1.16, 2.3.1.9). Catalysed by acetyl-CoA C-acetyltransferase: BPUM_2374, BPUM_3373; acetyl-CoA acyltransferase: BPUM_2941.
25) Butanoyl-CoA <=> Crotonoyl-CoA. Butanoyl-CoA + FAD <=> FADH2 + Crotonoyl-CoA (R01175, EC 1.3.8.1). Catalysed by butyryl-CoA dehydrogenase: BPUM_3370.
26) Crotonoyl-CoA <=> (S)-3-Hydroxybutanoyl-CoA. (S)-3-Hydroxybutanoyl-CoA <=> Crotonoyl-CoA + H2O (R03026, EC 4.2.1.150, 4.2.1.17). Catalysed by short-chain-enoyl-CoA hydratase: BPUM_1781; enoyl-CoA hydratase: BPUM_2511.
27) (S)-3-Hydroxybutanoyl-CoA <=> Acetoacetyl-CoA. (S)-3-Hydroxybutanoyl-CoA + NAD+ <=> Acetoacetyl-CoA + NADH + H+ (R01975, EC 1.1.1.35). Catalysed by 3-hydroxyacyl-CoA dehydrogenase: BPUM_2942.
28) Acetoacetyl-CoA <=> Acetyl-CoA. 2 Acetyl-CoA <=> CoA + Acetoacetyl-CoA (R00238, EC 2.3.1.16, 2.3.1.9). Catalysed by acetyl-CoA C-acetyltransferase: BPUM_2374, BPUM_3373; acetyl-CoA acyltransferase: BPUM_2941.

Heme biosynthesis, plants and bacteria, glutamate => heme (module M00121, partly present)
1) L-Glutamate <=> L-Glutamyl-tRNA(Glu). tRNA(Glu) + L-Glutamate + ATP <=> L-Glutamyl-tRNA(Glu) + Diphosphate + AMP (R05578, EC 6.1.1.24). Catalysed by nondiscriminating glutamyl-tRNA synthetase: BPUM_0077.
2) L-Glutamyl-tRNA(Glu) <=> (S)-4-Amino-5-oxopentanoate. Reaction R04109 (BPUM_2458), as in step 1 of module M00926.
3) (S)-4-Amino-5-oxopentanoate <=> 5-Aminolevulinate. Reaction R02272 (BPUM_0825, BPUM_2453), as in step 2 of module M00926.
4) 5-Aminolevulinate <=> Porphobilinogen. Reaction R00036 (BPUM_2454), as in step 3 of module M00926.
5) Porphobilinogen <=> Hydroxymethylbilane. Reaction R00084 (BPUM_2456), as in step 4 of module M00926.
